# phospholipid biosynthesis (CL(18:1/18:1/18:1/18:1)) (PW001027)

Organism: Escherichia coli K-12 MG1655
Source: ECMDB

## Reactions of these enzymes among the pathway's metabolites
1. Dihydroxyacetone phosphate + Hydrogen Ion + NADPH => NADP + Glycerol 3-phosphate; enzyme: Glycerol-3-phosphate dehydrogenase [NAD(P)+] (gpsA)
2. DG(18:1(9Z)/18:1(9Z)/0:0) + Hydrogen Ion + Cytidine triphosphate => Pyrophosphate + CDP-DG(18:1(9Z)/18:0); enzyme: Phosphatidate cytidylyltransferase (cdsA)
3. CDP-DG(18:1(9Z)/18:0) + Glycerol 3-phosphate => Hydrogen Ion + Cytidine monophosphate + PGP(18:1(9Z)/18:1(9Z)); enzyme: CDP-diacylglycerol--glycerol-3-phosphate 3-phosphatidyltransferase (pgsA)
4. PGP(18:1(9Z)/18:1(9Z)) + Water => Phosphate + PG(18:1(9Z)/18:1(9Z)); enzyme: Phosphatidylglycerophosphatase A (pgpA), Phosphatidylglycerophosphatase B (pgpB)
5. 2 PG(18:1(9Z)/18:1(9Z)) => Glycerol + CL(18:1(9Z)/18:1(9Z)/18:1(9Z)/18:1(9Z)); enzyme: Cardiolipin synthase (cls), Putative cardiolipin synthase ybhO (ybhO)
6. CDP-DG(18:1(9Z)/18:0) + L-Serine => Hydrogen Ion + Cytidine monophosphate + PS(18:1(9Z)/18:0); enzyme: CDP-diacylglycerol--serine O-phosphatidyltransferase (pssA)
7. PS(18:1(9Z)/18:0) + Hydrogen Ion => Carbon dioxide + PE(18:1(11Z)/17:0); enzyme: Phosphatidylserine decarboxylase proenzyme (psd)

## Proteins
1-acyl-sn-glycerol-3-phosphate acyltransferase (plsC, b3018, P26647); Acyl carrier protein (acpP, b1094, P0A6A8); CDP-diacylglycerol--glycerol-3-phosphate 3-phosphatidyltransferase (pgsA, b1912, P0ABF8); CDP-diacylglycerol--serine O-phosphatidyltransferase (pssA, b2585, P23830); Cardiolipin synthase (cls, b1249, P0A6H8); Glycerol-3-phosphate acyltransferase (plsB, b4041, P0A7A7); Glycerol-3-phosphate dehydrogenase [NAD(P)+] (gpsA, b3608, P0A6S7); Phosphatidate cytidylyltransferase (cdsA, b0175, P0ABG1); Phosphatidylglycerophosphatase A (pgpA, b0418, P18200); Phosphatidylglycerophosphatase B (pgpB, b1278, P0A924); Phosphatidylserine decarboxylase proenzyme (psd, b4160, P0A8K1); Putative cardiolipin synthase ybhO (ybhO, b0789, P0AA84)

## Metabolites
CDP-DG(18:1(9Z)/18:0); CL(18:1(9Z)/18:1(9Z)/18:1(9Z)/18:1(9Z)); Carbon dioxide; Coenzyme A; Cytidine monophosphate; Cytidine triphosphate; DG(18:1(9Z)/18:1(9Z)/0:0); Dihydroxyacetone phosphate; Glycerol; Glycerol 3-phosphate; Hydrogen ion; L-Serine; LPA(18:1(9Z)/0:0); NADP; NADPH; Octadecenoyl-CoA (N-C18:1CoA); PE(18:1(11Z)/17:0); PG(18:1(9Z)/18:1(9Z)); PGP(18:1(9Z)/18:1(9Z)); PS(18:1(9Z)/18:0); Phosphate; Pyrophosphate; Stearoyl-CoA; Water